Cardiolipin Biosynthesis CL(22:6(4Z,7Z,10Z,13Z,16Z,19Z)/22:5(4Z,7Z,10Z,13Z,16Z)/18:0/22:5(4Z,7Z,10Z,13Z,16Z)) (SMP0254481)

Organism: Homo sapiens
Category: Metabolite Pathway / Metabolic

Description
Cardiolipin (CL) is an important component of the inner mitochondrial membrane where it constitutes about 20% of the total lipid composition. It is essential for the optimal function of numerous enzymes that are involved in mitochondrial energy metabolism (Wikipedia). Cardiolipin biosynthesis occurs mainly in the mitochondria, but there also exists an alternative synthesis route for CDP-diacylglycerol that takes place in the endoplasmic reticulum. This second route may supplement this pathway. All membrane-localized enzymes are coloured dark green in the image. First, dihydroxyacetone phosphate (or glycerone phosphate) from glycolysis is used by the cytosolic enzyme glycerol-3-phosphate dehydrogenase [NAD(+)] to synthesize sn-glycerol 3-phosphate. Second, the mitochondrial outer membrane enzyme glycerol-3-phosphate acyltransferase esterifies an acyl-group to the sn-1 position of sn-glycerol 3-phosphate to form 1-acyl-sn-glycerol 3-phosphate (lysophosphatidic acid or LPA). Third, the enzyme 1-acyl-sn-glycerol-3-phosphate acyltransferase converts LPA into phosphatidic acid (PA or 1,2-diacyl-sn-glycerol 3-phosphate) by esterifying an acyl-group to the sn-2 position of the glycerol backbone. PA is then transferred to the inner mitochondrial membrane to continue cardiolipin synthesis. Fourth, magnesium-dependent phosphatidate cytidylyltransferase catalyzes the conversion of PA into CDP-diacylglycerol. Fifth, CDP-diacylglycerol--glycerol-3-phosphate 3-phosphatidyltransferase synthesizes phosphatidylglycerophosphate (PGP). Sixth, phosphatidylglycerophosphatase and protein-tyrosine phosphatase dephosphorylates PGP to form phosphatidylglycerol (PG). Last, cardiolipin synthase catalyzes the synthesis of cardiolipin by transferring a phosphatidyl group from a second CDP-diacylglycerol to PG. It requires a divalent metal cation cofactor.

Reactions among these elements
1. Dihydroxyacetone phosphate + NADH => Glycerol 3-phosphate + NAD; catalyst: Glycerol-3-phosphate dehydrogenase [NAD(+)], cytoplasmic (GPD1)
2. Docosahexaenoyl-CoA + Glycerol 3-phosphate => Coenzyme A + LysoPA(22:6(4Z,7Z,10Z,13Z,16Z,19Z)/0:0); catalyst: Glycerol-3-phosphate acyltransferase (GPAM)
3. LysoPA(22:6(4Z,7Z,10Z,13Z,16Z,19Z)/0:0) + Osbondoyl-CoA => PA(22:6(4Z,7Z,10Z,13Z,16Z,19Z)/22:5(4Z,7Z,10Z,13Z,16Z)) + Coenzyme A; catalyst: 1-Acyl-sn-glycerol-3-phosphate acyltransferase epsilon (AGPAT5)
4. Cytidine triphosphate + PA(22:6(4Z,7Z,10Z,13Z,16Z,19Z)/22:5(4Z,7Z,10Z,13Z,16Z)) => Pyrophosphate + CDP-DG(22:6(4Z,7Z,10Z,13Z,16Z,19Z)/22:5(4Z,7Z,10Z,13Z,16Z)); catalyst: Phosphatidate cytidylyltransferase 2 (CDS2)
5. CDP-DG(22:6(4Z,7Z,10Z,13Z,16Z,19Z)/22:5(4Z,7Z,10Z,13Z,16Z)) + Glycerol 3-phosphate => PGP(22:6(4Z,7Z,10Z,13Z,16Z,19Z)/22:5(4Z,7Z,10Z,13Z,16Z)) + Cytidine monophosphate; catalyst: CDP-diacylglycerol--glycerol-3-phosphate 3-phosphatidyltransferase, mitochondrial (PGS1)

Proteins
Glycerol-3-phosphate dehydrogenase [NAD(+)], cytoplasmic (GPD1, P21695); 1-Acyl-sn-glycerol-3-phosphate acyltransferase epsilon (AGPAT5, Q9NUQ2); Phosphatidate cytidylyltransferase 2 (CDS2, O95674); CDP-diacylglycerol--glycerol-3-phosphate 3-phosphatidyltransferase, mitochondrial (PGS1, Q32NB8); Phosphatidylglycerophosphatase and protein-tyrosine phosphatase 1 (PTPMT1, Q8WUK0); Cardiolipin synthase (CRLS1, Q9UJA2); Glycerol-3-phosphate acyltransferase

Genes in the diagram
GPAM

Metabolites
CDP-DG(18:0/22:5(4Z,7Z,10Z,13Z,16Z)); CDP-DG(22:6(4Z,7Z,10Z,13Z,16Z,19Z)/22:5(4Z,7Z,10Z,13Z,16Z)); Coenzyme A; Cytidine monophosphate; Cytidine triphosphate; Dihydroxyacetone phosphate; Docosahexaenoyl-CoA; Glycerol 3-phosphate; Hydrogen Ion; LysoPA(22:6(4Z,7Z,10Z,13Z,16Z,19Z)/0:0); NAD; NADH; Osbondoyl-CoA; PA(22:6(4Z,7Z,10Z,13Z,16Z,19Z)/22:5(4Z,7Z,10Z,13Z,16Z)); PG(16:0/16:0); PGP(22:6(4Z,7Z,10Z,13Z,16Z,19Z)/22:5(4Z,7Z,10Z,13Z,16Z)); Phosphate; Pyrophosphate; Water

References
PMID 16678169, PMID 21173190, PMID 22409430, PMID 16460752, PMID 24549054, PMID 7772607, PMID 14702039, PMID 17974005